A KEGG organism pathway
Organism: Burkholderia pseudomallei K96243 (Prokaryotes > Bacteria > Betaproteobacteria > Burkholderia)
The steps and any description are KEGG's general ones. This genome's genes are matched to them by orthology.

[Reaction sequence 1 (genes listed for only part of it)]
(1) L-Glutamate => 4-Aminobutanoate. Reaction R00261. No gene is listed for this step.
(2) 4-Aminobutanoate <=> Succinate semialdehyde. 4-Aminobutanoate + 2-Oxoglutarate <=> Succinate semialdehyde + L-Glutamate (R01648, EC 2.6.1.19). Catalysed by 4-aminobutyrate aminotransferase: gabT (BPSS0281).
(3) Succinate semialdehyde => Succinate. Succinate semialdehyde + NAD+ + H2O <=> Succinate + NADH + H+ (R00713, EC 1.2.1.16). Catalysed by succinate-semialdehyde dehydrogenase / glutarate-semialdehyde dehydrogenase: gabD (BPSL1654), gabD (BPSS0280). Alternatively: Succinate semialdehyde + NADP+ + H2O <=> Succinate + NADPH + H+ (R00714, EC 1.2.1.16, 1.2.1.79). Catalysed by succinate-semialdehyde dehydrogenase / glutarate-semialdehyde dehydrogenase: gabD.

[Further reactions]
- L-Glutamate <=> Ammonia + 2-Oxoglutarate. L-Glutamate + NAD+ + H2O <=> 2-Oxoglutarate + Ammonia + NADH + H+ (R00243, EC 1.4.1.3). Catalysed by glutamate dehydrogenase (NAD(P)+): BPSL2925.
- L-Glutamate <=> Ammonia + 2-Oxoglutarate. L-Glutamate + NADP+ + H2O <=> 2-Oxoglutarate + Ammonia + NADPH + H+ (R00248, EC 1.4.1.13, 1.4.1.3). Catalysed by glutamate dehydrogenase (NAD(P)+): BPSL2925; glutamate synthase (NADPH) large chain: glt1 (BPSL3159); glutamate synthase (NADPH) small chain: glt2 (BPSL3158).
- L-Glutamine + 2-Oxoglutarate => L-Glutamate. 2 L-Glutamate + NADP+ <=> L-Glutamine + 2-Oxoglutarate + NADPH + H+ (R00114, EC 1.4.1.13). Catalysed by glutamate synthase (NADPH) large chain: glt1; glutamate synthase (NADPH) small chain: glt2.
- L-Glutamate => L-Glutamine. ATP + L-Glutamate + Ammonia <=> ADP + Orthophosphate + L-Glutamine (R00253, EC 6.3.1.2). Catalysed by glutamine synthetase: glnA (BPSL2318), BPSS0469, BPSL2336.
- L-Glutamine => Ammonia + L-Glutamate. L-Glutamine + H2O <=> L-Glutamate + Ammonia (R00256, EC 3.5.1.2, 6.3.5.5). Catalysed by glutaminase: glsA (BPSS0628); carbamoyl-phosphate synthase large subunit: carB (BPSL1351); carbamoyl-phosphate synthase small subunit: carA (BPSL1349).
- L-Glutamine => Carbamoyl phosphate. 2 ATP + L-Glutamine + HCO3- + H2O <=> 2 ADP + Orthophosphate + L-Glutamate + Carbamoyl phosphate (R00575, EC 6.3.5.5). Catalysed by carbamoyl-phosphate synthase large subunit: carB; carbamoyl-phosphate synthase small subunit: carA.
- L-Glutamine => D-Glucosamine 6-phosphate. L-Glutamine + D-Fructose 6-phosphate <=> L-Glutamate + D-Glucosamine 6-phosphate (R00768, EC 2.6.1.16). Catalysed by glutamine---fructose-6-phosphate transaminase (isomerizing): glmS2 (BPSL1312), glmS1 (BPSL0312), glmS3 (BPSS2009), BPSL0497.
- L-Glutamine => 5-Phosphoribosylamine. 5-Phosphoribosylamine + Diphosphate + L-Glutamate <=> L-Glutamine + 5-Phospho-alpha-D-ribose 1-diphosphate + H2O (R01072, EC 2.4.2.14). Catalysed by amidophosphoribosyltransferase: purF (BPSS1692).
- (S)-1-Pyrroline-5-carboxylate <=> L-Glutamate. (S)-1-Pyrroline-5-carboxylate + NAD+ + 2 H2O <=> L-Glutamate + NADH + H+ (R00707, EC 1.2.1.88). Catalysed by RHH-type transcriptional regulator, proline utilization regulon repressor / proline dehydrogenase / delta 1-pyrroline-5-carboxylate dehydrogenase: putA (BPSL3389).
- (S)-1-Pyrroline-5-carboxylate <=> L-Glutamate. (S)-1-Pyrroline-5-carboxylate + NADP+ + 2 H2O <=> L-Glutamate + NADPH + H+ (R00708, EC 1.2.1.88). Catalysed by RHH-type transcriptional regulator, proline utilization regulon repressor / proline dehydrogenase / delta 1-pyrroline-5-carboxylate dehydrogenase: putA.
- L-Alanine <=> Pyruvate. L-Alanine + 2-Oxoglutarate <=> Pyruvate + L-Glutamate (R00258, EC 2.6.1.2). Catalysed by alanine-synthesizing transaminase: BPSL1476.
- Pyruvate => L-Alanine. L-Alanine + NAD+ + H2O <=> Pyruvate + Ammonia + NADH + H+ (R00396, EC 1.4.1.1). Catalysed by alanine dehydrogenase: ald (BPSS1090).
- L-Aspartate => Oxaloacetate. L-Aspartate + H2O + Oxygen <=> Oxaloacetate + Ammonia + Hydrogen peroxide (R00357, EC 1.4.3.16). Catalysed by L-aspartate oxidase: nadB (BPSL0914).
- L-Asparagine => L-Aspartate. L-Asparagine + H2O <=> L-Aspartate + Ammonia (R00485, EC 3.5.1.1). Catalysed by L-asparaginase: ansB (BPSL1448), ansA (BPSS2060); L-asparaginase / beta-aspartyl-peptidase: BPSS1308.
- L-Aspartate <=> L-Asparagine. ATP + L-Aspartate + L-Glutamine + H2O <=> AMP + Diphosphate + L-Asparagine + L-Glutamate (R00578, EC 6.3.5.4). Catalysed by asparagine synthase (glutamine-hydrolysing): BPSL0682, asnO (BPSS0163), BPSS0677.
- L-Aspartate => N6-(1,2-Dicarboxyethyl)-AMP. GTP + IMP + L-Aspartate <=> GDP + Orthophosphate + N6-(1,2-Dicarboxyethyl)-AMP (R01135, EC 6.3.4.4). Catalysed by adenylosuccinate synthase: purA (BPSL1524).
- N6-(1,2-Dicarboxyethyl)-AMP => Fumarate. N6-(1,2-Dicarboxyethyl)-AMP <=> Fumarate + AMP (R01083, EC 4.3.2.2). Catalysed by adenylosuccinate lyase: purB (BPSL2928).
- L-Aspartate => N-Carbamoyl-L-aspartate. Carbamoyl phosphate + L-Aspartate <=> Orthophosphate + N-Carbamoyl-L-aspartate (R01397, EC 2.1.3.2). Catalysed by aspartate carbamoyltransferase catalytic subunit: pyrB (BPSL2690), pyrB (BPSS1203).
- L-Aspartate => N-(L-Arginino)succinate. ATP + L-Citrulline + L-Aspartate <=> AMP + Diphosphate + N-(L-Arginino)succinate (R01954, EC 6.3.4.5). Catalysed by argininosuccinate synthase: argG (BPSL0298), BPSL1721.
- N-(L-Arginino)succinate => Fumarate. N-(L-Arginino)succinate <=> Fumarate + L-Arginine (R01086, EC 4.3.2.1). Catalysed by argininosuccinate lyase: argH (BPSL1006), BPSL2214, BPSL1715, BPSL1720.

[Compounds on the reference map, across all species]
Ammonia; Pyruvate; L-Glutamate; 2-Oxoglutarate; Oxaloacetate; L-Alanine; Succinate; L-Aspartate; L-Glutamine; Fumarate; L-Asparagine; Citrate; Carbamoyl phosphate; Succinate semialdehyde; 4-Aminobutanoate; D-Glucosamine 6-phosphate; D-Aspartate; N-Carbamoyl-L-aspartate; 2-Oxoglutaramate; N-Acetyl-L-aspartate; 2-Oxosuccinamate; 5-Phosphoribosylamine; N-(L-Arginino)succinate; N6-(1,2-Dicarboxyethyl)-AMP; (S)-1-Pyrroline-5-carboxylate; N-Acetylaspartylglutamate; beta-Citryl-L-glutamate; N-Acetylaspartylglutamylglutamate

The pathway described above: Alanine, aspartate and glutamate metabolism - Burkholderia pseudomallei K96243
KEGG pathway bps00250
Class: Metabolism > Amino acid metabolism

[Related pathways]
- Glycolysis / Gluconeogenesis; Citrate cycle (TCA cycle); Arginine biosynthesis; Purine metabolism; Pyrimidine metabolism; Glycine, serine and threonine metabolism; Monobactam biosynthesis; Lysine biosynthesis; Arginine and proline metabolism; Histidine metabolism; beta-Alanine metabolism; Cyanoamino acid metabolism; D-Amino acid metabolism; Glutathione metabolism; Amino sugar and nucleotide sugar metabolism; Pyruvate metabolism; Glyoxylate and dicarboxylate metabolism; Butanoate metabolism; C5-Branched dibasic acid metabolism; Nicotinate and nicotinamide metabolism; Pantothenate and CoA biosynthesis; Porphyrin metabolism; Nitrogen metabolism
